AGORA2 Escherichia coli P0302293 8: Transport, periplasmatic (part 2 of 6)
Organism: Escherichia coli P0302293 8
1146 reactions.

reaction | equation | compartment | EC | gene rule | PMID
2-Oxoglutarate diffusion extracellular to periplasm | 2-Oxoglutarate [extracellular space] <=> 2-Oxoglutarate [periplasm] | several | - | - | -
2-oxoglutarate reversible transport via symport, periplasmatic | 2-Oxoglutarate [periplasm] + proton [periplasm] <=> 2-Oxoglutarate [cytosol] + proton [cytosol] | several | - | - | -
L-alanyl-L-aspartate diffusion extracellular to periplasm | L-alanyl-L-aspartate [extracellular space] <=> L-alanyl-L-aspartate [periplasm] | several | - | - | -
L-alanyl-L-aspartate transport via ABC system, periplasmatic | L-alanyl-L-aspartate [periplasm] + ATP [cytosol] + Water [cytosol] => ADP [cytosol] + L-alanyl-L-aspartate [cytosol] + proton [cytosol] + hydrogenphosphate [cytosol] | several | - | - | -
L-alanyl-L-glutamine diffusion extracellular to periplasm | L-alanyl-L-glutamine [extracellular space] <=> L-alanyl-L-glutamine [periplasm] | several | - | - | -
L-alanyl-L-glutamine transport via ABC system, periplasmatic | L-alanyl-L-glutamine [periplasm] + ATP [cytosol] + Water [cytosol] => ADP [cytosol] + L-alanyl-L-glutamine [cytosol] + proton [cytosol] + hydrogenphosphate [cytosol] | several | - | - | -
L-alanyl-L-glutamate diffusion extracellular to periplasm | L-alanyl-L-glutamate [extracellular space] <=> L-alanyl-L-glutamate [periplasm] | several | - | - | -
L-alanyl-L-glutamate transport via ABC system, periplasmatic | L-alanyl-L-glutamate [periplasm] + ATP [cytosol] + Water [cytosol] => ADP [cytosol] + L-alanyl-L-glutamate [cytosol] + proton [cytosol] + hydrogenphosphate [cytosol] | several | - | - | -
L-alanylglycine diffusion extracellular to periplasm | L-alanylglycine [extracellular space] <=> L-alanylglycine [periplasm] | several | - | - | -
L-alanylglycine transport via ABC system, periplasmatic | L-alanylglycine [periplasm] + ATP [cytosol] + Water [cytosol] => ADP [cytosol] + L-alanylglycine [cytosol] + proton [cytosol] + hydrogenphosphate [cytosol] | several | - | - | -
L-alanyl-L-histidine diffusion extracellular to periplasm | L-alanyl-L-histidine [extracellular space] <=> L-alanyl-L-histidine [periplasm] | several | - | - | -
L-alanyl-L-histidine transport via ABC system, periplasmatic | L-alanyl-L-histidine [periplasm] + ATP [cytosol] + Water [cytosol] => ADP [cytosol] + L-alanyl-L-histidine [cytosol] + proton [cytosol] + hydrogenphosphate [cytosol] | several | - | - | -
L-alanyl-L-leucine diffusion extracellular to periplasm | L-alanyl-L-leucine [extracellular space] <=> L-alanyl-L-leucine [periplasm] | several | - | - | -
L-alanyl-L-leucine transport via ABC system, periplasmatic | L-alanyl-L-leucine [periplasm] + ATP [cytosol] + Water [cytosol] => ADP [cytosol] + L-alanyl-L-leucine [cytosol] + proton [cytosol] + hydrogenphosphate [cytosol] | several | - | - | -
L-alanyl-L-threonine diffusion extracellular to periplasm | L-alanyl-L-threonine [extracellular space] <=> L-alanyl-L-threonine [periplasm] | several | - | - | -
L-alanyl-L-threonine transport via ABC system, periplasmatic | L-alanyl-L-threonine [periplasm] + ATP [cytosol] + Water [cytosol] => ADP [cytosol] + L-alanyl-L-threonine [cytosol] + proton [cytosol] + hydrogenphosphate [cytosol] | several | - | - | -
D-alanine diffusion extracellular to periplasm | D-alanine [extracellular space] <=> D-alanine [periplasm] | several | - | - | -
D-Alanine Transport via Proton Symport, periplasmatic | D-alanine [periplasm] + proton [periplasm] <=> D-alanine [cytosol] + proton [cytosol] | several | - | - | -
L-alanine diffusion extracellular to periplasm | L-alanine [extracellular space] <=> L-alanine [periplasm] | several | - | - | -
Transport of Alanine via Pat4, periplasmatic | L-alanine [periplasm] <=> L-alanine [cytosol] | several | - | - | -
L-alanine transport in via proton symport, periplasmatic | L-alanine [periplasm] + proton [periplasm] => L-alanine [cytosol] + proton [cytosol] | several | - | - | -
Allantoin diffusion extracellular to periplasm | Allantoin [extracellular space] <=> Allantoin [periplasm] | several | - | - | -
Allatoin transport in via proton symport, periplasmatic | Allantoin [periplasm] + proton [periplasm] <=> Allantoin [cytosol] + proton [cytosol] | several | - | - | -
4-Hydroxyalprazolam Glucuronide diffusion extracellular to periplasm | 4-Hydroxyalprazolam Glucuronide [extracellular space] <=> 4-Hydroxyalprazolam Glucuronide [periplasm] | several | - | - | -
Glucuronate transport in via proton symport 4-Hydroxyalprazolam Glucuronide, periplasmatic | 4-Hydroxyalprazolam Glucuronide [periplasm] + proton [periplasm] => 4-Hydroxyalprazolam Glucuronide [cytosol] + proton [cytosol] | several | - | - | -
beta-glucuronidase reaction product export 4-Hydroxyalprazolam, periplasmatic | 4-Hydroxyalprazolam [cytosol] => 4-Hydroxyalprazolam [periplasm] | several | - | - | -
4-Hydroxyalprazolam diffusion extracellular to periplasm | 4-Hydroxyalprazolam [extracellular space] <=> 4-Hydroxyalprazolam [periplasm] | several | - | - | -
Alpha-Hydroxyalprazolam Glucuronide diffusion extracellular to periplasm | Alpha-Hydroxyalprazolam Glucuronide [extracellular space] <=> Alpha-Hydroxyalprazolam Glucuronide [periplasm] | several | - | - | -
Glucuronate transport in via proton symport Alpha-Hydroxyalprazolam Glucuronide, periplasmatic | Alpha-Hydroxyalprazolam Glucuronide [periplasm] + proton [periplasm] => Alpha-Hydroxyalprazolam Glucuronide [cytosol] + proton [cytosol] | several | - | - | -
beta-glucuronidase reaction product export Alpha-Hydroxyalprazolam, periplasmatic | Alpha-Hydroxyalprazolam [cytosol] => Alpha-Hydroxyalprazolam [periplasm] | several | - | - | -
Alpha-Hydroxyalprazolam diffusion extracellular to periplasm | Alpha-Hydroxyalprazolam [extracellular space] <=> Alpha-Hydroxyalprazolam [periplasm] | several | - | - | -
Desmethylalfentanil Glucuronide (AM14 Glucuronide) diffusion extracellular to periplasm | Desmethylalfentanil Glucuronide (AM14 Glucuronide) [extracellular space] <=> Desmethylalfentanil Glucuronide (AM14 Glucuronide) [periplasm] | several | - | - | -
Glucuronate transport in via proton symport Desmethylalfentanil Glucuronide (AM14 Glucuronide), periplasmatic | Desmethylalfentanil Glucuronide (AM14 Glucuronide) [periplasm] + proton [periplasm] => Desmethylalfentanil Glucuronide (AM14 Glucuronide) [cytosol] + proton [cytosol] | several | - | - | -
beta-glucuronidase reaction product export Desmethylalfentanil (AM14), periplasmatic | Desmethylalfentanil (AM14) [cytosol] => Desmethylalfentanil (AM14) [periplasm] | several | - | - | -
Desmethylalfentanil (AM14) diffusion extracellular to periplasm | Desmethylalfentanil (AM14) [extracellular space] <=> Desmethylalfentanil (AM14) [periplasm] | several | - | - | -
beta-glucuronidase reaction product export AM1c (cyclosporine), periplasmatic | AM1c (cyclosporine) [cytosol] => AM1c (cyclosporine) [periplasm] | several | - | - | -
AM1c (cyclosporine) diffusion extracellular to periplasm | AM1c (cyclosporine) [extracellular space] <=> AM1c (cyclosporine) [periplasm] | several | - | - | -
AM1c-glucuronide (cyclosporine) diffusion extracellular to periplasm | AM1c-glucuronide (cyclosporine) [extracellular space] <=> AM1c-glucuronide (cyclosporine) [periplasm] | several | - | - | -
Glucuronate transport in via proton symport AM1c-glucuronide (cyclosporine), periplasmatic | AM1c-glucuronide (cyclosporine) [periplasm] + proton [periplasm] => AM1c-glucuronide (cyclosporine) [cytosol] + proton [cytosol] | several | - | - | -
N-(4-Hydroxyphenyl)Propanamide Glucuronide (AM5 Glucuronide) diffusion extracellular to periplasm | N-(4-Hydroxyphenyl)Propanamide Glucuronide (AM5 Glucuronide) [extracellular space] <=> N-(4-Hydroxyphenyl)Propanamide Glucuronide (AM5 Glucuronide) [periplasm] | several | - | - | -
Glucuronate transport in via proton symport N-(4-Hydroxyphenyl)Propanamide Glucuronide (AM5 Glucuronide), periplasmatic | N-(4-Hydroxyphenyl)Propanamide Glucuronide (AM5 Glucuronide) [periplasm] + proton [periplasm] => N-(4-Hydroxyphenyl)Propanamide Glucuronide (AM5 Glucuronide) [cytosol] + proton [cytosol] | several | - | - | -
beta-glucuronidase reaction product export N-(4-Hydroxyphenyl)Propanamide (AM5), periplasmatic | N-(4-Hydroxyphenyl)Propanamide (AM5) [cytosol] => N-(4-Hydroxyphenyl)Propanamide (AM5) [periplasm] | several | - | - | -
N-(4-Hydroxyphenyl)Propanamide (AM5) diffusion extracellular to periplasm | N-(4-Hydroxyphenyl)Propanamide (AM5) [extracellular space] <=> N-(4-Hydroxyphenyl)Propanamide (AM5) [periplasm] | several | - | - | -
Desmethylnoralfentanil Glucuronide (AM6 Glucuronide) diffusion extracellular to periplasm | Desmethylnoralfentanil Glucuronide (AM6 Glucuronide) [extracellular space] <=> Desmethylnoralfentanil Glucuronide (AM6 Glucuronide) [periplasm] | several | - | - | -
Glucuronate transport in via proton symport Desmethylnoralfentanil Glucuronide (AM6 Glucuronide), periplasmatic | Desmethylnoralfentanil Glucuronide (AM6 Glucuronide) [periplasm] + proton [periplasm] => Desmethylnoralfentanil Glucuronide (AM6 Glucuronide) [cytosol] + proton [cytosol] | several | - | - | -
beta-glucuronidase reaction product export Desmethylnoralfentanil (AM6), periplasmatic | Desmethylnoralfentanil (AM6) [cytosol] => Desmethylnoralfentanil (AM6) [periplasm] | several | - | - | -
Desmethylnoralfentanil (AM6) diffusion extracellular to periplasm | Desmethylnoralfentanil (AM6) [extracellular space] <=> Desmethylnoralfentanil (AM6) [periplasm] | several | - | - | -
Carboxylamiodarone Glucuronide (M19) diffusion extracellular to periplasm | Carboxylamiodarone Glucuronide (M19) [extracellular space] <=> Carboxylamiodarone Glucuronide (M19) [periplasm] | several | - | - | -
Glucuronate transport in via proton symport Carboxylamiodarone Glucuronide (M19), periplasmatic | Carboxylamiodarone Glucuronide (M19) [periplasm] + proton [periplasm] => Carboxylamiodarone Glucuronide (M19) [cytosol] + proton [cytosol] | several | - | - | -
beta-glucuronidase reaction product export Carboxylamiodarone (M12), periplasmatic | Carboxylamiodarone (M12) [cytosol] => Carboxylamiodarone (M12) [periplasm] | several | - | - | -
Carboxylamiodarone (M12) diffusion extracellular to periplasm | Carboxylamiodarone (M12) [extracellular space] <=> Carboxylamiodarone (M12) [periplasm] | several | - | - | -
Amiodarone Glucuronide (M16) diffusion extracellular to periplasm | Amiodarone Glucuronide (M16) [extracellular space] <=> Amiodarone Glucuronide (M16) [periplasm] | several | - | - | -
Glucuronate transport in via proton symport Amiodarone Glucuronide (M16), periplasmatic | Amiodarone Glucuronide (M16) [periplasm] + proton [periplasm] => Amiodarone Glucuronide (M16) [cytosol] + proton [cytosol] | several | - | - | -
beta-glucuronidase reaction product export Amiodarone, periplasmatic | Amiodarone [cytosol] => Amiodarone [periplasm] | several | - | - | -
Amiodarone diffusion extracellular to periplasm | Amiodarone [extracellular space] <=> Amiodarone [periplasm] | several | - | - | -
Amantadine M6 Glucuronide diffusion extracellular to periplasm | Amantadine M6 Glucuronide [extracellular space] <=> Amantadine M6 Glucuronide [periplasm] | several | - | - | -
Glucuronate transport in via proton symport Amantadine M6 Glucuronide, periplasmatic | Amantadine M6 Glucuronide [periplasm] + proton [periplasm] => Amantadine M6 Glucuronide [cytosol] + proton [cytosol] | several | - | - | -
beta-glucuronidase reaction product export Oxidation Product Of M3 M6, periplasmatic | Oxidation Product Of M3 M6 [cytosol] => Oxidation Product Of M3 M6 [periplasm] | several | - | - | -
Oxidation Product Of M3 M6 diffusion extracellular to periplasm | Oxidation Product Of M3 M6 [extracellular space] <=> Oxidation Product Of M3 M6 [periplasm] | several | - | - | -
4-Aminobenzoylglycine Glucuronide diffusion extracellular to periplasm | 4-Aminobenzoylglycine Glucuronide [extracellular space] <=> 4-Aminobenzoylglycine Glucuronide [periplasm] | several | - | - | -
Glucuronate transport in via proton symport 4-Aminobenzoylglycine Glucuronide, periplasmatic | 4-Aminobenzoylglycine Glucuronide [periplasm] + proton [periplasm] => 4-Aminobenzoylglycine Glucuronide [cytosol] + proton [cytosol] | several | - | - | -
beta-glucuronidase reaction product export 4-Aminobenzoylglycine, periplasmatic | 4-Aminobenzoylglycine [cytosol] => 4-Aminobenzoylglycine [periplasm] | several | - | - | -
4-Aminobenzoylglycine diffusion extracellular to periplasm | 4-Aminobenzoylglycine [extracellular space] <=> 4-Aminobenzoylglycine [periplasm] | several | - | - | -
7-Amino Nitrozepam diffusion extracellular to periplasm | 7-Amino Nitrozepam [extracellular space] <=> 7-Amino Nitrozepam [periplasm] | several | - | - | -
L-arabinose diffusion extracellular to periplasm | L-arabinose [extracellular space] <=> L-arabinose [periplasm] | several | - | - | -
L-arabinose transport via ABC system, periplasmatic | L-arabinose [periplasm] + ATP [cytosol] + Water [cytosol] => ADP [cytosol] + L-arabinose [cytosol] + proton [cytosol] + hydrogenphosphate [cytosol] | several | 3.6.3.17 | - | -
Arbutin diffusion extracellular to periplasm | Arbutin [extracellular space] <=> Arbutin [periplasm] | several | - | - | -
arbutin transport via PEP:Pyr PTS, periplasmatic | Arbutin [periplasm] + Phosphoenolpyruvate [cytosol] => Arbutin 6-phosphate [cytosol] + Pyruvate [cytosol] | several | - | - | -
L-arginine diffusion extracellular to periplasm | L-arginine [extracellular space] <=> L-arginine [periplasm] | several | - | - | -
Y+Lat2 Utilized Transport, periplasmatic | L-arginine [periplasm] + Ornithine [cytosol] <=> L-arginine [cytosol] + Ornithine [periplasm] | several | - | - | -
ornithine transport via ABC system, periplasmatic | ATP [cytosol] + Water [cytosol] + Ornithine [periplasm] => ADP [cytosol] + proton [cytosol] + Ornithine [cytosol] + hydrogenphosphate [cytosol] | several | 3.6.3.21 | - | -
putrescine/ornithine antiporter, periplasmatic | Ornithine [cytosol] + Putrescine [periplasm] <=> Ornithine [periplasm] + Putrescine [cytosol] | several | - | - | -
Ornithine diffusion extracellular to periplasm | Ornithine [extracellular space] <=> Ornithine [periplasm] | several | - | - | -
putrescine excretion (cytosol to extracellular), periplasmatic | Putrescine [cytosol] => Putrescine [periplasm] | several | - | - | -
Putrescine-ABC transport, periplasmatic | ATP [cytosol] + Water [cytosol] + Putrescine [periplasm] => ADP [cytosol] + proton [cytosol] + hydrogenphosphate [cytosol] + Putrescine [cytosol] | several | 3.6.3.31 | - | -
putrescine transport in via proton symport, periplasmatic | proton [periplasm] + Putrescine [periplasm] => proton [cytosol] + Putrescine [cytosol] | several | - | - | -
Putrescine diffusion extracellular to periplasm | Putrescine [extracellular space] <=> Putrescine [periplasm] | several | - | - | -
L-asparagine diffusion extracellular to periplasm | L-asparagine [extracellular space] <=> L-asparagine [periplasm] | several | - | - | -
L-asparagine reversible transport via proton symport, periplasmatic | L-asparagine [periplasm] + proton [periplasm] <=> L-asparagine [cytosol] + proton [cytosol] | several | - | - | -
arsenite diffusion extracellular to periplasm | arsenite [extracellular space] <=> arsenite [periplasm] | several | - | - | -
arsenite transport via diffusion, periplasmatic | arsenite [periplasm] <=> arsenite [cytosol] | several | - | - | -
arsenate diffusion extracellular to periplasm | arsenate [extracellular space] <=> arsenate [periplasm] | several | - | - | -
Arsenate transport via permease, periplasmatic | arsenate [periplasm] <=> arsenate [cytosol] | several | - | - | -
L-aspartate diffusion extracellular to periplasm | L-aspartate [extracellular space] <=> L-aspartate [periplasm] | several | - | - | -
L-aspartate transport via ABC system, periplasmatic | L-aspartate [periplasm] + ATP [cytosol] + Water [cytosol] => ADP [cytosol] + L-aspartate [cytosol] + proton [cytosol] + hydrogenphosphate [cytosol] | several | 3.6.3.21 | - | -
Aspartate transport via proton symport (2 H) irreversible, periplasmatic | L-aspartate [periplasm] + 2 proton [periplasm] => L-aspartate [cytosol] + 2 proton [cytosol] | several | - | - | -
L-asparate transport via proton symport (3 H), periplasmatic | L-aspartate [periplasm] + 3 proton [periplasm] => L-aspartate [cytosol] + 3 proton [cytosol] | several | - | - | -
beta-glucuronidase reaction product export atorvastatin-acid, periplasmatic | atorvastatin-acid [cytosol] => atorvastatin-acid [periplasm] | several | - | - | -
atorvastatin-acid diffusion extracellular to periplasm | atorvastatin-acid [extracellular space] <=> atorvastatin-acid [periplasm] | several | - | - | -
atorvastatin-acyl-glucuronide / G2 diffusion extracellular to periplasm | atorvastatin-acyl-glucuronide / G2 [extracellular space] <=> atorvastatin-acyl-glucuronide / G2 [periplasm] | several | - | - | -
Glucuronate transport in via proton symport atorvastatin-acyl-glucuronide / G2, periplasmatic | atorvastatin-acyl-glucuronide / G2 [periplasm] + proton [periplasm] => atorvastatin-acyl-glucuronide / G2 [cytosol] + proton [cytosol] | several | - | - | -
atorvastatin-ether-glucuronide -G1 diffusion extracellular to periplasm | atorvastatin-ether-glucuronide -G1 [extracellular space] <=> atorvastatin-ether-glucuronide -G1 [periplasm] | several | - | - | -
Glucuronate transport in via proton symport atorvastatin-ether-glucuronide -G1, periplasmatic | atorvastatin-ether-glucuronide -G1 [periplasm] + proton [periplasm] => atorvastatin-ether-glucuronide -G1 [cytosol] + proton [cytosol] | several | - | - | -
atorvastatin-lactone-ether-glucuronide / G3 diffusion extracellular to periplasm | atorvastatin-lactone-ether-glucuronide / G3 [extracellular space] <=> atorvastatin-lactone-ether-glucuronide / G3 [periplasm] | several | - | - | -
Glucuronate transport in via proton symport atorvastatin-lactone-ether-glucuronide / G3, periplasmatic | atorvastatin-lactone-ether-glucuronide / G3 [periplasm] + proton [periplasm] => atorvastatin-lactone-ether-glucuronide / G3 [cytosol] + proton [cytosol] | several | - | - | -
beta-glucuronidase reaction product export atorvastatin-lactone, periplasmatic | atorvastatin-lactone [cytosol] => atorvastatin-lactone [periplasm] | several | - | - | -
atorvastatin-lactone diffusion extracellular to periplasm | atorvastatin-lactone [extracellular space] <=> atorvastatin-lactone [periplasm] | several | - | - | -
Bis-(P-Hydroxy-Phenyl)-Pyridyl-2-Methane Glucuronide diffusion extracellular to periplasm | Bis-(P-Hydroxy-Phenyl)-Pyridyl-2-Methane Glucuronide [extracellular space] <=> Bis-(P-Hydroxy-Phenyl)-Pyridyl-2-Methane Glucuronide [periplasm] | several | - | - | -
Glucuronate transport in via proton symport Bis-(P-Hydroxy-Phenyl)-Pyridyl-2-Methane Glucuronide, periplasmatic | Bis-(P-Hydroxy-Phenyl)-Pyridyl-2-Methane Glucuronide [periplasm] + proton [periplasm] => Bis-(P-Hydroxy-Phenyl)-Pyridyl-2-Methane Glucuronide [cytosol] + proton [cytosol] | several | - | - | -
beta-glucuronidase reaction product export (Bis-(P-Hydroxyphenyl)-Pyridyl-2-Methane, periplasmatic | (Bis-(P-Hydroxyphenyl)-Pyridyl-2-Methane [cytosol] => (Bis-(P-Hydroxyphenyl)-Pyridyl-2-Methane [periplasm] | several | - | - | -
(Bis-(P-Hydroxyphenyl)-Pyridyl-2-Methane diffusion extracellular to periplasm | (Bis-(P-Hydroxyphenyl)-Pyridyl-2-Methane [extracellular space] <=> (Bis-(P-Hydroxyphenyl)-Pyridyl-2-Methane [periplasm] | several | - | - | -
beta-glucuronidase reaction product export BILR 355, periplasmatic | BILR 355 [cytosol] => BILR 355 [periplasm] | several | - | - | -
BILR 355 diffusion extracellular to periplasm | BILR 355 [extracellular space] <=> BILR 355 [periplasm] | several | - | - | -
BILR M10 diffusion extracellular to periplasm | BILR M10 [extracellular space] <=> BILR M10 [periplasm] | several | - | - | -
Glucuronate transport in via proton symport BILR M10, periplasmatic | BILR M10 [periplasm] + proton [periplasm] => BILR M10 [cytosol] + proton [cytosol] | several | - | - | -
BILR M12 diffusion extracellular to periplasm | BILR M12 [extracellular space] <=> BILR M12 [periplasm] | several | - | - | -
Glucuronate transport in via proton symport BILR M12, periplasmatic | BILR M12 [periplasm] + proton [periplasm] => BILR M12 [cytosol] + proton [cytosol] | several | - | - | -
beta-glucuronidase reaction product export BILR M14, periplasmatic | BILR M14 [cytosol] => BILR M14 [periplasm] | several | - | - | -
BILR M14 diffusion extracellular to periplasm | BILR M14 [extracellular space] <=> BILR M14 [periplasm] | several | - | - | -
BILR M15 diffusion extracellular to periplasm | BILR M15 [extracellular space] <=> BILR M15 [periplasm] | several | - | - | -
Glucuronate transport in via proton symport BILR M15, periplasmatic | BILR M15 [periplasm] + proton [periplasm] => BILR M15 [cytosol] + proton [cytosol] | several | - | - | -
BILR M16 diffusion extracellular to periplasm | BILR M16 [extracellular space] <=> BILR M16 [periplasm] | several | - | - | -
Glucuronate transport in via proton symport BILR M16, periplasmatic | BILR M16 [periplasm] + proton [periplasm] => BILR M16 [cytosol] + proton [cytosol] | several | - | - | -
beta-glucuronidase reaction product export BILR M7, periplasmatic | BILR M7 [cytosol] => BILR M7 [periplasm] | several | - | - | -
BILR M7 diffusion extracellular to periplasm | BILR M7 [extracellular space] <=> BILR M7 [periplasm] | several | - | - | -
Bosentan Glucuronide diffusion extracellular to periplasm | Bosentan Glucuronide [extracellular space] <=> Bosentan Glucuronide [periplasm] | several | - | - | -
Glucuronate transport in via proton symport Bosentan Glucuronide, periplasmatic | Bosentan Glucuronide [periplasm] + proton [periplasm] => Bosentan Glucuronide [cytosol] + proton [cytosol] | several | - | - | -
beta-glucuronidase reaction product export Bosentan, periplasmatic | Bosentan [cytosol] => Bosentan [periplasm] | several | - | - | -
Bosentan diffusion extracellular to periplasm | Bosentan [extracellular space] <=> Bosentan [periplasm] | several | - | - | -
Biotin diffusion extracellular to periplasm | Biotin [extracellular space] <=> Biotin [periplasm] | several | - | - | -
Biotin uptake via permease (reversible), periplasmatic | Biotin [periplasm] <=> Biotin [cytosol] | several | - | - | -
butanesulfonate diffusion extracellular to periplasm | butanesulfonate [extracellular space] <=> butanesulfonate [periplasm] | several | - | - | -
butanesulfonate transport via ABC system, periplasmatic | ATP [cytosol] + butanesulfonate [periplasm] + Water [cytosol] => ADP [cytosol] + butanesulfonate [cytosol] + proton [cytosol] + hydrogenphosphate [cytosol] | several | - | - | -
Benzamide transport via proton symport, periplasm | Benzamide [periplasm] + proton [periplasm] <=> Benzamide [cytosol] + proton [cytosol] | several | - | - | -
Benzoic Acid Glucuronide diffusion extracellular to periplasm | Benzoic Acid Glucuronide [extracellular space] <=> Benzoic Acid Glucuronide [periplasm] | several | - | - | -
Glucuronate transport in via proton symport Benzoic Acid Glucuronide, periplasmatic | Benzoic Acid Glucuronide [periplasm] + proton [periplasm] => Benzoic Acid Glucuronide [cytosol] + proton [cytosol] | several | - | - | -
beta-glucuronidase reaction product export Benzoate, periplasmatic | benzoate [cytosol] => benzoate [periplasm] | several | - | - | -
benzoate diffusion extracellular to periplasm | benzoate [extracellular space] <=> benzoate [periplasm] | several | - | - | -
chenodeoxycholate diffusion extracellular to periplasm | chenodeoxycholate [extracellular space] <=> chenodeoxycholate [periplasm] | several | - | - | -
Bile acid transport, chenodeoxycholate, periplasmatic | chenodeoxycholate [periplasm] + proton [periplasm] <=> chenodeoxycholate [cytosol] + proton [cytosol] | several | - | - | -
calcium(2+) diffusion extracellular to periplasm | calcium(2+) [extracellular space] <=> calcium(2+) [periplasm] | several | 3.6.3.8 | - | -
Calcium transport via proton antiport, irreversible, periplasmatic | calcium(2+) [periplasm] + proton [cytosol] => calcium(2+) [cytosol] + proton [periplasm] | several | - | - | -
S-carboxy ibuprofen glucuronide diffusion extracellular to periplasm | S-carboxy ibuprofen glucuronide [extracellular space] <=> S-carboxy ibuprofen glucuronide [periplasm] | several | - | - | -
Glucuronate transport in via proton symport (in),S-carboxy ibuprofen glucuronide, periplasmatic | S-carboxy ibuprofen glucuronide [periplasm] + proton [periplasm] => S-carboxy ibuprofen glucuronide [cytosol] + proton [cytosol] | several | - | - | -
beta-glucuronidase reaction product export,S-carboxy ibuprofen, periplasmatic | S-carboxy ibuprofen [cytosol] => S-carboxy ibuprofen [periplasm] | several | - | - | -
S-carboxy ibuprofen diffusion extracellular to periplasm | S-carboxy ibuprofen [extracellular space] <=> S-carboxy ibuprofen [periplasm] | several | - | - | -
Cob(I)alamin diffusion extracellular to periplasm | Cob(I)alamin [extracellular space] <=> Cob(I)alamin [periplasm] | several | - | - | -
Cob(1)alamin transport via ABC system, periplasmatic | ATP [cytosol] + Cob(I)alamin [periplasm] + Water [cytosol] => ADP [cytosol] + Cob(I)alamin [cytosol] + proton [cytosol] + hydrogenphosphate [cytosol] | several | 3.6.3.33 | - | -
Cobalamin secretion, periplasmatic | Cob(I)alamin [cytosol] => Cob(I)alamin [periplasm] | several | - | - | -
Cob(II)alamin diffusion extracellular to periplasm | Cob(II)alamin [extracellular space] <=> Cob(II)alamin [periplasm] | several | - | - | -
Cob(II)alamin transport via ABC system, periplasmatic | ATP [cytosol] + Cob(II)alamin [periplasm] + Water [cytosol] => ADP [cytosol] + Cob(II)alamin [cytosol] + proton [cytosol] + hydrogenphosphate [cytosol] | several | - | - | -
Carbamazepine Glucuronide diffusion extracellular to periplasm | Carbamazepine Glucuronide [extracellular space] <=> Carbamazepine Glucuronide [periplasm] | several | - | - | -
Glucuronate transport in via proton symport Carbamazepine Glucuronide, periplasmatic | Carbamazepine Glucuronide [periplasm] + proton [periplasm] => Carbamazepine Glucuronide [cytosol] + proton [cytosol] | several | - | - | -
beta-glucuronidase reaction product export Carbamazepine, periplasmatic | Carbamazepine [cytosol] => Carbamazepine [periplasm] | several | - | - | -
Carbamazepine diffusion extracellular to periplasm | Carbamazepine [extracellular space] <=> Carbamazepine [periplasm] | several | - | - | -
cadmium transport out via ABC system, periplasmatic | ATP [cytosol] + Cadmium [cytosol] + Water [cytosol] => ADP [cytosol] + Cadmium [periplasm] + proton [cytosol] + hydrogenphosphate [cytosol] | several | - | - | -
Cadmium diffusion extracellular to periplasm | Cadmium [extracellular space] <=> Cadmium [periplasm] | several | - | - | -
CD6168 Glucuronide diffusion extracellular to periplasm | CD6168 Glucuronide [extracellular space] <=> CD6168 Glucuronide [periplasm] | several | - | - | -
Glucuronate transport in via proton symport CD6168 Glucuronide, periplasmatic | CD6168 Glucuronide [periplasm] + proton [periplasm] => CD6168 Glucuronide [cytosol] + proton [cytosol] | several | - | - | -
beta-glucuronidase reaction product export CD6168, periplasmatic | CD6168 [cytosol] => CD6168 [periplasm] | several | - | - | -
CD6168 diffusion extracellular to periplasm | CD6168 [extracellular space] <=> CD6168 [periplasm] | several | - | - | -
cellobiose diffusion extracellular to periplasm | cellobiose [extracellular space] <=> cellobiose [periplasm] | several | - | - | -
cellobiose transport via PEPPyr PTS, periplasmatic | cellobiose [periplasm] + Phosphoenolpyruvate [cytosol] => 6-Phospho-beta-D-glucosyl-(1,4)-D-glucose [cytosol] + Pyruvate [cytosol] | several | - | - | -
L-cysteinylglycine diffusion extracellular to periplasm | L-cysteinylglycine [extracellular space] <=> L-cysteinylglycine [periplasm] | several | - | - | -
L-cysteinylglycine transport via ABC system, periplasmatic | ATP [cytosol] + L-cysteinylglycine [periplasm] + Water [cytosol] => ADP [cytosol] + L-cysteinylglycine [cytosol] + proton [cytosol] + hydrogenphosphate [cytosol] | several | - | - | -
Chloramphenicol 3-Glucuronide diffusion extracellular to periplasm | Chloramphenicol 3-Glucuronide [extracellular space] <=> Chloramphenicol 3-Glucuronide [periplasm] | several | - | - | -
Glucuronate transport in via proton symport Chloramphenicol 3-Glucuronide, periplasmatic | Chloramphenicol 3-Glucuronide [periplasm] + proton [periplasm] => Chloramphenicol 3-Glucuronide [cytosol] + proton [cytosol] | several | - | - | -
beta-glucuronidase reaction product export Chloramphenicol, periplasmatic | Chloramphenicol [cytosol] => Chloramphenicol [periplasm] | several | - | - | -
Chloramphenicol diffusion extracellular to periplasm | Chloramphenicol [extracellular space] <=> Chloramphenicol [periplasm] | several | - | - | -
Cholate diffusion extracellular to periplasm | Cholate [extracellular space] <=> Cholate [periplasm] | several | - | - | -
Bile acid transport, cholate, periplasmatic | Cholate [periplasm] + proton [periplasm] <=> Cholate [cytosol] + proton [cytosol] | several | - | - | -
Choline diffusion extracellular to periplasm | Choline [extracellular space] <=> Choline [periplasm] | several | - | - | -
choline transport via proton symport, reversible, periplasmatic | Choline [periplasm] + proton [periplasm] <=> Choline [cytosol] + proton [cytosol] | several | - | - | -
Citrate diffusion extracellular to periplasm | Citrate [extracellular space] <=> Citrate [periplasm] | several | - | - | -
Citrate transport via succinate antiport, periplasmatic | Citrate [periplasm] + Succinate [cytosol] <=> Citrate [cytosol] + Succinate [periplasm] | several | - | - | -
succinate transport via proton symport (2 H), periplasmatic | 2 proton [periplasm] + Succinate [periplasm] => 2 proton [cytosol] + Succinate [cytosol] | several | - | - | -
Succinate transport via diffusion, periplasmatic | Succinate [cytosol] <=> Succinate [periplasm] | several | - | - | -
Succintate transport via proton symport (3 H), periplasmatic | 3 proton [periplasm] + Succinate [periplasm] => 3 proton [cytosol] + Succinate [cytosol] | several | - | - | -
Succinate diffusion extracellular to periplasm | Succinate [extracellular space] <=> Succinate [periplasm] | several | - | - | -
iron (III) dicitrate transport via ABC system, periplasmatic | ATP [cytosol] + 2 Citrate [periplasm] + Fe3+ [periplasm] + Water [cytosol] => ADP [cytosol] + 2 Citrate [cytosol] + Fe3+ [cytosol] + proton [cytosol] + hydrogenphosphate [cytosol] | several | - | - | -
Carboxycelecoxib Glucuronide diffusion extracellular to periplasm | Carboxycelecoxib Glucuronide [extracellular space] <=> Carboxycelecoxib Glucuronide [periplasm] | several | - | - | -
Glucuronate transport in via proton symport Carboxycelecoxib Glucuronide, periplasmatic | Carboxycelecoxib Glucuronide [periplasm] + proton [periplasm] => Carboxycelecoxib Glucuronide [cytosol] + proton [cytosol] | several | - | - | -
beta-glucuronidase reaction product export Carboxycelecoxib, periplasmatic | Carboxycelecoxib [cytosol] => Carboxycelecoxib [periplasm] | several | - | - | -
Carboxycelecoxib diffusion extracellular to periplasm | Carboxycelecoxib [extracellular space] <=> Carboxycelecoxib [periplasm] | several | - | - | -
Celecoxib Glucuronide diffusion extracellular to periplasm | Celecoxib Glucuronide [extracellular space] <=> Celecoxib Glucuronide [periplasm] | several | - | - | -
Glucuronate transport in via proton symport Celecoxib Glucuronide, periplasmatic | Celecoxib Glucuronide [periplasm] + proton [periplasm] => Celecoxib Glucuronide [cytosol] + proton [cytosol] | several | - | - | -
beta-glucuronidase reaction product export Celecoxib, periplasmatic | Celecoxib [cytosol] => Celecoxib [periplasm] | several | - | - | -
Celecoxib diffusion extracellular to periplasm | Celecoxib [extracellular space] <=> Celecoxib [periplasm] | several | - | - | -
beta-glucuronidase reaction product export Clopidogrel Carboxylic Acid, periplasmatic | Clopidogrel Carboxylic Acid [cytosol] => Clopidogrel Carboxylic Acid [periplasm] | several | - | - | -
Clopidogrel Carboxylic Acid diffusion extracellular to periplasm | Clopidogrel Carboxylic Acid [extracellular space] <=> Clopidogrel Carboxylic Acid [periplasm] | several | - | - | -
Clopidogrel Acyl-Beta-D-Glucuronide diffusion extracellular to periplasm | Clopidogrel Acyl-Beta-D-Glucuronide [extracellular space] <=> Clopidogrel Acyl-Beta-D-Glucuronide [periplasm] | several | - | - | -
Glucuronate transport in via proton symport Clopidogrel Acyl-Beta-D-Glucuronide, periplasmatic | Clopidogrel Acyl-Beta-D-Glucuronide [periplasm] + proton [periplasm] => Clopidogrel Acyl-Beta-D-Glucuronide [cytosol] + proton [cytosol] | several | - | - | -
Chloride diffusion extracellular to periplasm | Chloride [extracellular space] <=> Chloride [periplasm] | several | - | - | -
Major Facilitator(MFS) TCDB:2.A.1.14.6, periplasmatic | Chloride [periplasm] <=> Chloride [cytosol] | several | - | - | -
carbon dioxide diffusion extracellular to periplasm | Carbon dioxide [extracellular space] <=> Carbon dioxide [periplasm] | several | - | - | -
CO2 Transporter via Diffusion, periplasmatic | Carbon dioxide [periplasm] <=> Carbon dioxide [cytosol] | several | - | - | -
Co2+ diffusion extracellular to periplasm | Co2+ [extracellular space] <=> Co2+ [periplasm] | several | - | - | -
cobalt transport in/out via permease (no H+), periplasmatic | Co2+ [cytosol] <=> Co2+ [periplasm] | several | - | - | -
L-Carnitine diffusion extracellular to periplasm | L-Carnitine [extracellular space] <=> L-Carnitine [periplasm] | several | - | - | -
Carnitine/butyrobetaine antiporter, periplasmatic | L-Carnitine [periplasm] + gamma-butyrobetaine [cytosol] <=> L-Carnitine [cytosol] + gamma-butyrobetaine [periplasm] | several | - | - | -
gamma-butyrobetaine diffusion extracellular to periplasm | gamma-butyrobetaine [extracellular space] <=> gamma-butyrobetaine [periplasm] | several | - | - | -
beta-glucuronidase reaction product export cerivastatin-M1, periplasmatic | cerivastatin-M1 [cytosol] => cerivastatin-M1 [periplasm] | several | - | - | -
cerivastatin-M1 diffusion extracellular to periplasm | cerivastatin-M1 [extracellular space] <=> cerivastatin-M1 [periplasm] | several | - | - | -
beta-glucuronidase reaction product export cerivastatin-M23, periplasmatic | cerivastatin-M23 [cytosol] => cerivastatin-M23 [periplasm] | several | - | - | -
cerivastatin-M23 diffusion extracellular to periplasm | cerivastatin-M23 [extracellular space] <=> cerivastatin-M23 [periplasm] | several | - | - | -
cytosine diffusion extracellular to periplasm | cytosine [extracellular space] <=> cytosine [periplasm] | several | - | - | -